One subsystem of AGORA2 Salmonella enterica subsp enterica serovar Agona str 15 H 03, a genome-scale metabolic model of Salmonella enterica subsp enterica serovar Agona str 15 H 03, version 2.01: 13 reactions and 13 genes.

1. adenylsuccinate lyase, EC 4.3.2.2
   N6-(1,2-Dicarboxyethyl)-AMP <-> AMP + Fumarate  (cytosol)
   Genes: (WP_000423763.1 or SA15_RS18855) or (WP_000423763.1 or SA15_RS18855)

2. adenylosuccinate lyase, EC 4.3.2.2
   (S)-2-[5-Amino-1-(5-phospho-D-ribosyl)imidazole-4-carboxamido]succinate <-> 5-Amino-1-(5-Phospho-D-ribosyl)imidazole-4-carboxamide + Fumarate  (cytosol)
   Genes: (WP_000423763.1 or SA15_RS18855) or (WP_000423763.1 or SA15_RS18855)

3. Phosphoribosylaminoimidazolecarboxamide Formyltransferase, EC 2.1.2.3
   10-Formyltetrahydrofolate + 5-Amino-1-(5-Phospho-D-ribosyl)imidazole-4-carboxamide <-> 5-Formamido-1-(5-phospho-D-ribosyl)imidazole-4-carboxamide + 5,6,7,8-Tetrahydrofolate  (cytosol)
   Genes: 1265680.3.4716_12.peg

4. IMP Cyclohydrolase, EC 2.1.2.3, 3.5.4.10
   H2O + IMP <-> 5-Formamido-1-(5-phospho-D-ribosyl)imidazole-4-carboxamide  (cytosol)
   Genes: 1265680.3.4716_12.peg

5. Glutamine Phosphoribosyldiphosphate Amidotransferase, EC 2.4.2.14
   L-glutamine + H2O + 5-Phospho-alpha-D-ribose 1-diphosphate -> L-glutamate + Diphosphate + 5-Phospho-beta-D-ribosylamine  (cytosol)
   Genes: 1265680.3.3099.peg

6. phosphoribosylglycinamide synthetase, EC 6.3.4.13
   ATP + Glycine + 5-Phospho-beta-D-ribosylamine -> ADP + N1-(5-Phospho-D-ribosyl)glycinamide + H+ + phosphate  (cytosol)
   Genes: 1265680.3.4717.peg

7. phosphoribosylglycinamide formyltransferase, irreversible, EC 2.1.2.2
   10-Formyltetrahydrofolate + N1-(5-Phospho-D-ribosyl)glycinamide -> N2-Formyl-N1-(5-phospho-D-ribosyl)glycinamide + H+ + 5,6,7,8-Tetrahydrofolate  (cytosol)
   Genes: 1265680.3.1471_3.peg

8. Phosphoribosylformylglycinamidine Synthase, EC 6.3.5.3
   ATP + N2-Formyl-N1-(5-phospho-D-ribosyl)glycinamide + L-glutamine + H2O -> ADP + 2-(Formamido)-N1-(5-phospho-D-ribosyl)acetamidine + L-glutamate + H+ + phosphate  (cytosol)
   Genes: 1265680.3.4580_5_6.peg or 1265680.3.4580_5_6.peg

9. phosphoribosylaminoimidazole synthase, EC 6.3.3.1
   ATP + 2-(Formamido)-N1-(5-phospho-D-ribosyl)acetamidine -> ADP + 5-amino-1-(5-phospho-D-ribosyl)imidazole + 2 H+ + phosphate  (cytosol)
   Genes: 1265680.3.1472_8.peg

10. Phosphoribosylaminoimidazole carboxylase, EC 4.1.1.21
   5-amino-1-(5-phospho-D-ribosyl)imidazole + ATP + Bicarbonate -> 5-amino-1-(5-phospho-D-ribosyl)imidazole-4-carboxylate + ADP + H+ + phosphate  (cytosol)
   Genes: 1265680.3.836_15.peg

11. phosphoribosylaminoimidazolesuccinocarboxamide synthase, EC 6.3.2.6
   5-amino-1-(5-phospho-D-ribosyl)imidazole-4-carboxylate + L-aspartate + ATP -> (S)-2-[5-Amino-1-(5-phospho-D-ribosyl)imidazole-4-carboxamido]succinate + ADP + H+ + phosphate  (cytosol)
   Genes: 1265680.3.1488_10.peg

12. GAR transformylase-T, EC 2.1.2.-
   ATP + Formate + N1-(5-Phospho-D-ribosyl)glycinamide -> ADP + N2-Formyl-N1-(5-phospho-D-ribosyl)glycinamide + H+ + phosphate  (cytosol)
   Genes: SA15_RS15335 or WP_000173431.1

13. Insosine Kinase, EC 2.7.1.73
   ATP + Inosine -> ADP + H+ + IMP  (cytosol)
   Genes: SA15_RS10385

Subsystem: Purine synthesis